One subsystem of Genome-scale model of Yarrowia lipolytica W29 (yhong075-sketch/iyali26_gem), a genome-scale metabolic model of Yarrowia lipolytica: 18 reactions and 9 genes.

1. acetyl-Coa carboxylase, EC 6.4.1.2
   ATP + acetyl-CoA + bicarbonate + H+_p+1 -> phosphate + ADP + malonyl-CoA  (mitochondria)
   Genes: YALI1_C15991g [YALI1C15991g]

2. malonyl-CoA-ACP transacylase, EC 2.3.1.39, 1.3.1.104
   ACP1 + malonyl-CoA <-> coenzyme A + carboxyacetyl-ACP  (mitochondria)
   Genes: (YALI1_F38317g [YALI1F38317g] and COBRAProtein75 [YALI1A20089g] and COBRAProtein76 [YALI1C26939g] and YALI1_D18037g [YALI1D18037g]) or (YALI1_D32594g [YALI1D32594g] and YALI1_F37498g [YALI1F37498g] and YALI1_E22262g [YALI1E22262g])

3. B-ketoacyl-ACP synthase (acetoacetyl-ACP)
   H+_p+1 + acetyl-ACP + carboxyacetyl-ACP -> carbon dioxide + ACP1 + acetoacetyl-ACP  (mitochondria)
   Genes: YALI1_F38317g [YALI1F38317g] and YALI1_D18037g [YALI1D18037g]

4. 3-oxoacyl-ACP reductase (3-hydroxybutanoyl-ACP)
   H+_p+1 + NADPH + acetoacetyl-ACP -> NADP(+)_C21H28N7O17P3 + 3-hydroxybutanoyl-ACP  (mitochondria)
   Genes: YALI1_F37498g [YALI1F37498g]

5. 3-hydroxyacyl-thioester dehydratase (trans-but-2-enoyl-ACP)
   3-hydroxybutanoyl-ACP <-> H2O + trans-but-2-enoyl-ACP  (mitochondria)
   Genes: COBRAProtein75 [YALI1A20089g]

6. enoyl-ACP reductase (butanoyl-ACP), EC 1.3.1.104
   H+_p+1 + NADPH + trans-but-2-enoyl-ACP -> NADP(+)_C21H28N7O17P3 + butanoyl-ACP  (mitochondria)
   Genes: COBRAProtein76 [YALI1C26939g]

7. B-ketoacyl-ACP synthase (3-oxo-hexanoyl-ACP)
   H+_p+1 + carboxyacetyl-ACP + butanoyl-ACP -> carbon dioxide + ACP1 + 3-oxo-hexanoyl-ACP  (mitochondria)
   Genes: YALI1_F38317g [YALI1F38317g] and YALI1_D18037g [YALI1D18037g]

8. 3-oxoacyl-ACP reductase (3-hydroxyhexanoyl-ACP)
   H+_p+1 + NADPH + 3-oxo-hexanoyl-ACP -> NADP(+)_C21H28N7O17P3 + 3-hydroxyhexanoyl-ACP  (mitochondria)
   Genes: YALI1_F37498g [YALI1F37498g]

9. 3-hydroxyacyl-thioester dehydratase (trans-hex-2-enoyl-ACP)
   3-hydroxyhexanoyl-ACP <-> H2O + trans-hex-2-enoyl-ACP  (mitochondria)
   Genes: COBRAProtein75 [YALI1A20089g]

10. enoyl-ACP reductase (hexanoyl-ACP), EC 1.3.1.104
   H+_p+1 + NADPH + trans-hex-2-enoyl-ACP -> NADP(+)_C21H28N7O17P3 + hexanoyl-ACP  (mitochondria)
   Genes: COBRAProtein76 [YALI1C26939g]

11. B-ketoacyl-ACP synthase (3-oxo-octanoyl-ACP)
   H+_p+1 + carboxyacetyl-ACP + hexanoyl-ACP -> carbon dioxide + ACP1 + 3-oxo-octanoyl-ACP  (mitochondria)
   Genes: YALI1_F38317g [YALI1F38317g] and YALI1_D18037g [YALI1D18037g]

12. 3-oxoacyl-ACP reductase (3-hydroxyoctanoyl-ACP)
   H+_p+1 + NADPH + 3-oxo-octanoyl-ACP -> NADP(+)_C21H28N7O17P3 + 3-hydroxyoctanoyl-ACP  (mitochondria)
   Genes: YALI1_F37498g [YALI1F37498g]

13. 3-hydroxyacyl-thioester dehydratase (trans-oct-2-enoyl-ACP)
   3-hydroxyoctanoyl-ACP <-> H2O + trans-oct-2-enoyl-ACP  (mitochondria)
   Genes: COBRAProtein75 [YALI1A20089g]

14. enoyl-ACP reductase (octanoyl-ACP), EC 1.3.1.104
   H+_p+1 + NADPH + trans-oct-2-enoyl-ACP -> NADP(+)_C21H28N7O17P3 + octanoyl-ACP  (mitochondria)
   Genes: COBRAProtein76 [YALI1C26939g]

15. acetyl-CoA ACP transacylase, EC 2.3.1.38, 1.3.1.104, 2.3.1.39
   acetyl-CoA + ACP1 <-> coenzyme A + acetyl-ACP  (mitochondria)
   Genes: (YALI1_F38317g [YALI1F38317g] and COBRAProtein75 [YALI1A20089g] and COBRAProtein76 [YALI1C26939g] and YALI1_D18037g [YALI1D18037g]) or (YALI1_D32594g [YALI1D32594g] and YALI1_F37498g [YALI1F37498g] and YALI1_E22262g [YALI1E22262g])

16. acetyl-CoA carboxylase, EC 6.4.1.2
   acetyl-CoA + ATP + bicarbonate + H+_p+1 -> phosphate + ADP + malonyl-CoA  (cytoplasm)
   Genes: YALI1_C15991g [YALI1C15991g] and YALI1_E35955g [YALI1E35955g]

17. Acetyl-CoA:malonate CoA-transferase, EC 2.8.3.3
   acetyl-CoA + malonate + 2 H+_p+1 <-> acetate + malonyl-CoA  (cytoplasm)

18. malonyl-CoA:pyruvate carboxytransferase, EC 2.1.3.1
   pyruvate + malonyl-CoA <-> acetyl-CoA + oxaloacetate  (cytoplasm)

Genes: YALI1_F38317g, COBRAProtein75, COBRAProtein76, YALI1_D18037g, YALI1_D32594g, YALI1_F37498g, YALI1_E22262g, YALI1_C15991g, YALI1_E35955g

Subsystem: Fatty acid biosynthesis